One subsystem of AGORA2 Staphylococcus aureus M1463, a genome-scale metabolic model of Staphylococcus aureus M1463, version 2.01: 23 reactions and 14 genes.

1. Carbamoyl-Phosphate Synthase (Glutamine-Hydrolysing), EC 6.3.5.5
   2 ATP + L-glutamine + Water + Bicarbonate → 2 ADP + Carbamoyl phosphate + L-glutamate + 2 proton + hydrogenphosphate  (cytosol)
   Genes: 1158496.3.894_4.peg or 1158496.3.895_1.peg
   Rhea 18636; KEGG R00575; MetaNetX MNXR96485

2. aspartate carbamoyltransferase, EC 2.1.3.2
   L-aspartate + Carbamoyl phosphate → N-Carbamoyl-L-aspartate + proton + hydrogenphosphate  (cytosol)
   Genes: 1158496.3.892_5.peg
   Rhea 20016; KEGG R01397; MetaNetX MNXR96080

3. Dihydroorotase, EC 3.5.2.3
   (S)-dihydroorotate + Water ⇌ N-Carbamoyl-L-aspartate + proton  (cytosol)
   Genes: 1158496.3.893_6.peg
   Rhea 24299; KEGG R01993; MetaNetX MNXR97428

4. CTP Synthase (Glutamine), EC 6.3.4.2
   ATP + L-glutamine + Water + UTP → ADP + CTP + L-glutamate + 2 proton + hydrogenphosphate  (cytosol)
   Genes: 1158496.3.1863_19.peg
   Rhea 26429; KEGG R00573; MetaNetX MNXR96945

5. dihydoorotic acid dehydrogenase (quinone8), EC 1.3.5.2
   (S)-dihydroorotate + Ubiquinone-8 → Orotate + Ubiquinol-8  (cytosol)
   Genes: 1158496.3.2320_12.peg
   MetaNetX MNXR68704

6. Orotidine-5-phosphate pyrophosphate phosphoribosyltransferase, EC 2.4.2.10
   Orotate + 5-Phospho-alpha-D-ribose 1-diphosphate → Orotidine 5-phosphate + Diphosphate  (cytosol)
   Genes: 1158496.3.897_13.peg
   MetaNetX MNXR69599

7. Orotidine-5-Phosphate Decarboxylase, EC 4.1.1.23
   proton + Orotidine 5-phosphate → Carbon dioxide + UMP  (cytosol)
   Genes: 1158496.3.896_14.peg
   Rhea 11599; KEGG R00965; MetaNetX MNXR102190

8. dihydroorotic acid (menaquinone-8), EC 1.3.5.2
   (S)-dihydroorotate + Menaquinone 8 → Menaquinol 8 + Orotate  (cytosol)
   Genes: 1158496.3.2320_12.peg
   MetaNetX MNXR26702

9. Uridine Kinase (ATP:Uridine), EC 2.7.1.213, 2.7.1.48
   ATP + Uridine → ADP + proton + UMP  (cytosol)
   Genes: U9A_RS10760
   KEGG R00964; MetaNetX MNXR105162

10. cytidine kinase (dCTP:Cytidine), EC 2.7.1.48
   Cytidine + dCTP → CMP + dCDP + proton  (cytosol)
   Genes: U9A_RS10760
   MetaNetX MNXR73903

11. cytidine kinase (dUTP:Cytidine), EC 2.7.1.48
   Cytidine + dUTP → CMP + dUDP + proton  (cytosol)
   Genes: U9A_RS10760
   MetaNetX MNXR73904

12. cytidine kinase (dATP:Cytidine), EC 2.7.1.48
   Cytidine + dATP → CMP + dADP + proton  (cytosol)
   Genes: U9A_RS10760
   MetaNetX MNXR59265

13. cytidine kinase (dGTP:Cytidine), EC 2.7.1.48
   Cytidine + dGTP → CMP + dGDP + proton  (cytosol)
   Genes: U9A_RS10760
   MetaNetX MNXR73843

14. cytidine kinase (dTTP:Cytidine), EC 2.7.1.48
   Cytidine + dTTP → CMP + dTDP + proton  (cytosol)
   Genes: U9A_RS10760
   MetaNetX MNXR73844

15. uridine kinase (GTP:Uridine), EC 2.7.1.48
   GTP + Uridine → GDP + proton + UMP  (cytosol)
   Genes: U9A_RS10760
   KEGG R00968; MetaNetX MNXR105163

16. uridine kinase (ITP:Uridine), EC 2.7.1.48
   ITP(3-) + Uridine → proton + IDP(3-) + UMP  (cytosol)
   Genes: U9A_RS10760
   KEGG R00970; MetaNetX MNXR105164

17. uridine kinase (UTP:Uridine), EC 2.7.1.48
   Uridine + UTP → proton + UDP + UMP  (cytosol)
   Genes: U9A_RS10760
   MetaNetX MNXR73712

18. uridine kinase (dCTP:Uridine), EC 2.7.1.48
   dCTP + Uridine → dCDP + proton + UMP  (cytosol)
   Genes: U9A_RS10760
   MetaNetX MNXR73895

19. uridine kinase (dUTP:Uridine), EC 2.7.1.48
   dUTP + Uridine → dUDP + proton + UMP  (cytosol)
   Genes: U9A_RS10760
   MetaNetX MNXR73896

20. uridine kinase (dATP:Uridine), EC 2.7.1.48
   dATP + Uridine → dADP + proton + UMP  (cytosol)
   Genes: U9A_RS10760
   MetaNetX MNXR59266

21. uridine kinase (dGTP:Uridine), EC 2.7.1.48
   dGTP + Uridine → dGDP + proton + UMP  (cytosol)
   Genes: U9A_RS10760
   MetaNetX MNXR73814

22. uridine kinase (dTTP:Uridine), EC 2.7.1.48
   dTTP + Uridine → dTDP + proton + UMP  (cytosol)
   Genes: U9A_RS10760
   MetaNetX MNXR73845

23. yUMP synthetase, EC 4.2.1.70
   alpha-D-Ribose 5-phosphate + uracil ⇌ Water + Pseudouridine 5-phosphate  (cytosol)
   Genes: (U9A_RS14100 and U9A_RS09090) or (U9A_RS08720 and unknown genes and U9A_RS11440 and unknown gene and U9A_RS10180)
   MetaNetX MNXR70083

Genes: 1158496.3.892_5.peg, 1158496.3.894_4.peg, 1158496.3.895_1.peg, 1158496.3.1863_19.peg, 1158496.3.2320_12.peg, 1158496.3.893_6.peg, 1158496.3.896_14.peg, 1158496.3.897_13.peg, U9A_RS10760, U9A_RS14100, U9A_RS09090, U9A_RS08720, U9A_RS11440, U9A_RS10180

Subsystem: Pyrimidine synthesis